AGORA2 Streptococcus pneumoniae GA41301: Reactions with no subsystem
Organism: Streptococcus pneumoniae GA41301
4 reactions and 5 genes.

1. ATP synthase (four protons for one ATP) (ATPS4), EC 3.6.3.14
   ADP [cytosol] + 4 proton [extracellular space] + hydrogenphosphate [cytosol] → ATP [cytosol] + Water [cytosol] + 3 proton [cytosol]
   Genes: SPAR68_RS10780 and unknown genes and SPAR68_RS10790 and unknown gene and SPAR68_RS10785 and SPAR68_RS10770 and SPAR68_RS10775 and unknown gene

2. Trimethylamine N-oxide reductase (menaquinol 8) (TMAOR1), EC 1.6.6.9
   proton + Menaquinol 8 + Trimethylamine N-oxide → Water + Menaquinone 8 + trimethylamine  (cytosol)

3. bio1
   0.0079397 10-Formyltetrahydrofolate + 0.0079397 2-Demethylmenaquinone 8 + 0.0079397 5-Methyltetrahydrofolate + 0.0079397 acyl carrier protein + 0.0018061 Peptidoglycan polymer (n subunits) + 0.0079397 Adenosylcobalamin + 0.0018061 Anteisoheptadecanoyllipoteichoic acid (n=24), linked, unsubstituted + 0.0018061 Anteisoheptadecanoyllipoteichoic acid (n=24), linked, N-acetyl-D-glucosamine + 0.0018061 Anteisoheptadecanoyllipoteichoic acid (n=24), linked, D-alanine substituted + 0.0018061 Anteisoheptadecanoyllipoteichoic acid (n=24), linked, glucose substituted + 0.26756 L-alanine + 0.0079397 S-Adenosyl-L-methionine + 0.1934 L-arginine + 0.14833 L-asparagine + 0.14833 L-aspartate + 41.2914 ATP + 0.0079397 calcium(2+) + 0.0079397 Chloride + 0.0085871 cardiolipin (tetraoctadecanoyl, n-C18:0) + 0.0085871 cardiolipin (14-methyl-hexadecanoyl, anteiso-C17) + 0.0085871 cardiolipin (15-methyl-hexadecanoyl, iso-C17) + 0.0079397 Coenzyme A + 0.0079397 Co2+ + 0.026124 CTP + 0.0079397 Cu2+ + 0.056954 L-cysteine + 0.016233 dATP + 0.010643 dCTP + 0.010643 dGTP + DNA replication + 0.016233 dTTP + 0.0079397 Flavin adenine dinucleotide oxidized + 0.0079397 Fe2+ + 0.0079397 Fe3+ + 0.261 L-glutamine + 0.261 L-glutamate + 0.40933 Glycine + 0.0018061 glycerol teichoic acid (n=45), linked, unsubstituted + 0.0018061 glycerol teichoic acid (n=45), linked, D-ala substituted + 0.0018061 glycerol teichoic acid (n=45), linked, glucose substituted + 0.0079397 Reduced glutathione + 0.042403 GTP + 41.257 proton + 0.081948 L-histidine + 0.0018061 Isoheptadecanoyllipoteichoic acid (n=24), linked, unsubstituted + 0.0018061 Isoheptadecanoyllipoteichoic acid (n=24), linked, N-acetyl-D-glucosamine + 0.0018061 Isoheptadecanoyllipoteichoic acid (n=24), linked, D-alanine substituted + 0.0018061 Isoheptadecanoyllipoteichoic acid (n=24), linked, glucose substituted + 0.27043 L-isoleucine + 0.0079397 potassium + 0.34746 L-leucine + 0.3237 L-lysine + 0.1135 L-methionine + 0.0079397 magnesium + 0.0079397 Mn2+ + 0.0079397 Menaquinone 8 + 0.0079397 Nicotinamide adenine dinucleotide + 0.0079397 Nicotinamide adenine dinucleotide phosphate + 0.0085871 phosphatidylethanolamine (dioctadecanoyl, n-C18:0) + 0.0085871 Phosphatidylethanolamine (14-methyl-hexadecanoyl, anteiso-C17) + 0.0085871 Phosphatidylethanolamine (15-methyl-hexadecanoyl, iso-C17) + 0.0085871 Phosphatidylglycerol (dioctadecanoyl, n-C18:0) + 0.0085871 Phosphatidylglycerol (14-methyl-hexadecanoyl, anteiso-C17) + 0.0085871 Phosphatidylglycerol (15-methyl-hexadecanoyl, iso-C17) + 0.17619 L-phenylalanine + 0.0079397 Protoheme + 0.16103 L-proline + Protein biosynthesis + 0.0079397 Putrescine + 0.0079397 Pyridoxal 5-phosphate + 0.0079397 Ubiquinone-8 + 0.0079397 Riboflavin + RNA transcription + 0.21675 L-serine + 0.0079397 Siroheme + 0.0079397 sulfate + 0.0079397 Spermidine + 0.0018061 Stearoyllipoteichoic acid (n=24), linked, unsubstituted + 0.0018061 Stearoyllipoteichoic acid (n=24), linked, N-acetyl-D-glucosamine + 0.0018061 Stearoyllipoteichoic acid (n=24), linked, D-alanine substituted + 0.0018061 Stearoyllipoteichoic acid (n=24), linked, glucose substituted + 0.0018061 minor teichoic acid (acetylgalactosamine glucose phosphate, n=30) + 0.0079397 5,6,7,8-Tetrahydrofolate + 0.0079397 Thiamine diphosphate + 0.18684 L-threonine + 0.054496 L-tryptophan + 0.11104 L-tyrosine + 0.0018061 Undecaprenyl diphosphate + 0.028225 UTP + 0.30772 L-valine + 0.0079397 Zinc → 0.0072242 Peptidoglycan polymer (n-1 subunits) + 41.257 ADP + 0.0079397 apoprotein + Produced biomass + 0.0079397 Cobinamide + 0.0079397 5,6-Dimethylbenzimidazole + 45.354 Water + 41.2491 hydrogenphosphate + 0.1849 Diphosphate  (cytosol)

4. Trimethylamine N-oxide reductase (demethylmenaquinol 8) (TMAOR2), EC 1.6.6.9
   2-Demethylmenaquinol 8 + proton + Trimethylamine N-oxide → 2-Demethylmenaquinone 8 + Water + trimethylamine  (cytosol)